pyruvate decarboxylation in Arabidopsis thaliana
Subsystem of ArabidopsisCoreModel (ankueken/concordant_complexes), a genome-scale metabolic model of Arabidopsis thaliana. It holds 3 reactions and 7 genes.

1. Pyr dehydrogenase, EC 2.2.1.6, 1.2.4.1
   Pyruvate + ThPP, Thiamine pyrophosphate + H+, proton => 2-(alpha-Hydroxyethyl)thiamine diphosphate + CO2, carbon dioxide  (mitochondria)
   Genes: 2* (E1 ALPHA [AT1G59900]) and 2* (MAB1 [AT5G50850])

2. Pyr dehydrogenase, EC 1.2.4.1
   2-(alpha-Hydroxyethyl)thiamine diphosphate + Lipoamide => ThPP, Thiamine pyrophosphate + Acetyldihydrolipoamide  (mitochondria)
   Genes: 2* (E1 ALPHA [AT1G59900]) and 2* (MAB1 [AT5G50850])

3. DHL acetyltransferase, EC 2.3.1.12
   Acetyldihydrolipoamide + Coenzyme A => Acetyl-Coenzyme A + Dihydrolipoamide  (mitochondria)
   Genes: 3* (LTA3 [AT3G52200] or AT3G13930 or AT1G54220)

Genes: 2*, E1 ALPHA, MAB1, 3*, LTA3, AT3G13930, AT1G54220